One subsystem of KBase model GCF_001027025.1, a genome-scale metabolic model of Kosmotoga pacifica: 12 reactions and 6 genes.
The model file names no subsystems; reactions are grouped by the subsystem or pathway that their identifiers have in BiGG, VMH, KEGG or MetaCyc, so a group may be only a fragment of its pathway.

1. dimethyallyl diphosphate:NADP+ oxidoreductase, EC 1.17.1.2
   NADPH + H+ + 1-Hydroxy-2-methyl-2-butenyl 4-diphosphate => H2O + NADP + DMAPP  (cytosol)
   Genes: IX53_RS01900

2. Dimethylallyl-diphosphate:isopentenyl-diphosphate, EC 2.5.1.1
   Isopentenyldiphosphate + DMAPP => PPi + H+ + Geranyldiphosphate  (cytosol)
   Genes: IX53_RS04125

3. Geranyl-diphosphate:isopentenyl-diphosphate geranyltrans-transferase, EC 2.5.1.10
   Isopentenyldiphosphate + Geranyldiphosphate => PPi + H+ + Farnesyldiphosphate  (cytosol)
   Genes: IX53_RS04125

4. Undecaprenyl diphosphate synthase, EC 2.5.1.31
   8 Isopentenyldiphosphate + Farnesyldiphosphate <=> 8 PPi + 8 H+ + Bactoprenyl diphosphate  (cytosol)
   Genes: IX53_RS03120

5. (2E,6E)-farnesyl-diphosphate:isopentenyl-diphosphate farnesyltranstransferase (adding 3 isopentenyl units), EC 2.5.1.83
   3 Isopentenyldiphosphate + Farnesyldiphosphate => 3 PPi + 3 H+ + all-trans-Hexaprenyl diphosphate  (cytosol)

6. 1-Deoxy-D-xylulose-5-phosphate isomeroreductase, EC 1.1.1.267
   NADP + 2-C-methyl-D-erythritol4-phosphate <=> NADPH + H+ + 1-deoxy-D-xylulose5-phosphate  (cytosol)
   Genes: IX53_RS05110

7. 1-hydroxy-2-methyl-2-(E)-butenyl 4-diphosphate reductase (dmpp), EC 1.17.1.2
   NADH + H+ + 1-Hydroxy-2-methyl-2-butenyl 4-diphosphate => H2O + NAD + DMAPP  (cytosol)
   Genes: IX53_RS01900

8. isopentenyl-diphosphate:NAD+ oxidoreductase, EC 1.17.1.2
   NADH + H+ + 1-Hydroxy-2-methyl-2-butenyl 4-diphosphate => H2O + NAD + Isopentenyldiphosphate  (cytosol)
   Genes: IX53_RS01900

9. isopentenyl-diphosphate:NAD(P)+ oxidoreductase, EC 1.17.1.2
   NADPH + H+ + 1-Hydroxy-2-methyl-2-butenyl 4-diphosphate => H2O + NADP + Isopentenyldiphosphate  (cytosol)
   Genes: IX53_RS01900

10. CTP: 2-C-Methyl-D-erythritol 4-phosphate cytidylyltransferase, EC 2.7.7.60
   CTP + 2-C-methyl-D-erythritol4-phosphate => PPi + 4--cytidine5-diphospho-2-C-methyl-D-erythritol  (cytosol)

11. ATP:4-(Cytidine 5'-diphospho)-2-C-methyl-D-erythritol 2-phosphotransferase, EC 2.7.1.148
   ATP + 4--cytidine5-diphospho-2-C-methyl-D-erythritol <=> ADP + H+ + 2-phospho-4--cytidine5-diphospho-2-C-methyl-D-erythritol  (cytosol)
   Genes: IX53_RS03190

12. 2-Phospho-4-(cytidine 5'-diphospho)-2-C-methyl-D-erythritol CMP-lyase (cyclizing), EC 4.6.1.12
   2-phospho-4--cytidine5-diphospho-2-C-methyl-D-erythritol <=> CMP + 2-C-methyl-D-erythritol2-4-cyclodiphosphate  (cytosol)
   Genes: IX53_RS08910

Genes: IX53_RS01900, IX53_RS05110, IX53_RS08910, IX53_RS03190, IX53_RS04125, IX53_RS03120

Subsystem: Terpenoid backbone biosynthesis